iGC535_HighFructose (cristalzucsd/Nitrosomonaseuropaea): Reactions with no subsystem
Organism: an organism or community that the file does not name
9 reactions and 10 genes.

1. DsbD reductase
   Fused thiol:disulfide interchange protein (oxidized) + Reduced thioredoxin => Fused thiol:disulfide interchange protein (reduced) + Oxidized thioredoxin  (cytosol)
   Genes: ALW85_RS12450 and ALW85_RS05390

2. Glutaredoxin reductase, EC 1.8.4.2
   Glutaredoxin (oxidized) + 2 Reduced glutathione => Glutaredoxin (reduced) + Oxidized glutathione  (cytosol)
   Genes: ALW85_RS11555

3. NADH peroxidase, EC 1.11.1.1
   Hydrogen peroxide + H+ + NADH => 2 H2O + NAD+  (cytosol)
   Genes: ALW85_RS12860 and ALW85_RS10045

4. CoDenitrification2
   H+ + Hydroxylamine + Nitrite => 2 H2O + Nitrous oxide  (cytosol)

5. Pyrodoxine-5-phosphate synthase a
   NAD+ + O-Phospho-4-hydroxy-L-threonine => 2-Amino-3-oxo-4-phosphonooxybutyrate + H+ + NADH  (cytosol)
   Genes: ALW85_RS04615

6. ADENOSYL HOMOCYSTEINASE
   S-Adenosyl-L-homocysteine + H2O => Adenosine + L-Homocysteine  (cytosol)
   Genes: ALW85_RS03455

7. Dissimilatory nitrite reductase (NO-forming)
   Cytochrome c552 reduced + 2 H+ + nitrite => Cytochrome c552 oxidized + H2O + Nitric oxide  (periplasm)
   Genes: ALW85_RS04840

8. Nitric Oxide Reductase
   2 Cytochrome c552 reduced + 2 H+ + 2 Nitric oxide => 2 Cytochrome c552 oxidized + H2O + Nitrous oxide  (periplasm)
   Genes: ALW85_RS10425 and ALW85_RS10430

9. Cytochrome c552  peroxidase Nitrosomonas
   2 Cytochrome c552 reduced + Hydrogen peroxide + 2 H+ => 2 Cytochrome c552 oxidized + 2 H2O  (periplasm)

Genes: ALW85_RS12450, ALW85_RS05390, ALW85_RS11555, ALW85_RS12860, ALW85_RS10045, ALW85_RS04615, ALW85_RS03455, ALW85_RS04840, ALW85_RS10425, ALW85_RS10430